Cardiolipin Biosynthesis CL(13:0/a-13:0/24:0/i-24:0) (SMP0196186)

Organism: Homo sapiens
Category: Metabolic

Description
Cardiolipin (CL) is an important component of the inner mitochondrial membrane where it constitutes about 20% of the total lipid composition. It is essential for the optimal function of numerous enzymes that are involved in mitochondrial energy metabolism (Wikipedia). Cardiolipin biosynthesis occurs mainly in the mitochondria, but there also exists an alternative synthesis route for CDP-diacylglycerol that takes place in the endoplasmic reticulum. This second route may supplement this pathway. All membrane-localized enzymes are coloured dark green in the image. First, dihydroxyacetone phosphate (or glycerone phosphate) from glycolysis is used by the cytosolic enzyme glycerol-3-phosphate dehydrogenase [NAD(+)] to synthesize sn-glycerol 3-phosphate. Second, the mitochondrial outer membrane enzyme glycerol-3-phosphate acyltransferase esterifies an acyl-group to the sn-1 position of sn-glycerol 3-phosphate to form 1-acyl-sn-glycerol 3-phosphate (lysophosphatidic acid or LPA). Third, the enzyme 1-acyl-sn-glycerol-3-phosphate acyltransferase converts LPA into phosphatidic acid (PA or 1,2-diacyl-sn-glycerol 3-phosphate) by esterifying an acyl-group to the sn-2 position of the glycerol backbone. PA is then transferred to the inner mitochondrial membrane to continue cardiolipin synthesis. Fourth, magnesium-dependent phosphatidate cytidylyltransferase catalyzes the conversion of PA into CDP-diacylglycerol. Fifth, CDP-diacylglycerol--glycerol-3-phosphate 3-phosphatidyltransferase synthesizes phosphatidylglycerophosphate (PGP). Sixth, phosphatidylglycerophosphatase and protein-tyrosine phosphatase dephosphorylates PGP to form phosphatidylglycerol (PG). Last, cardiolipin synthase catalyzes the synthesis of cardiolipin by transferring a phosphatidyl group from a second CDP-diacylglycerol to PG. It requires a divalent metal cation cofactor.

References
PMID 16678169, PMID 21173190, PMID 22409430, PMID 18238778, PMID 16460752, PMID 24549054, PMID 7772607, PMID 14702039, PMID 17974005